Cardiolipin Biosynthesis CL(12:0/16:0/18:0/18:1(11Z)) (SMP0006416, PW007214)

Organism: Saccharomyces cerevisiae
Category: Metabolite Pathway / Metabolic

Summary
The biosynthesis of cardiolipin (CL) begins in the endoplasmic reticulum. Glycerone phosphate interacts with an NADPH resulting in the release of NADP and glycerol 3-phosphate. Glycerol 3-phosphate reacts with glycerol-3-phosphate O-acyltransferase resulting in the release of 1-acyl-sn-glycerol 3-phosphate (lysophosphatidic acid or LysoPA). The resulting compound reacts with an acyl-CoA via lysophosphatidate acyltransferase, resulting in the release of a phosphatidic acid (PA or 1,2-diacyl-sn-glycerol 3-phosphate). Phosphatidic acid is transported to the mitochondrial outer membrane. Once in, it gets transported into the mitochondrial inner membrane. The phosphatidic acid reacts with cytidine triphosphate through a phosphatidate cytidyltransferase resulting in the release of a CDP-diacylglycerol (CDP-DG). The resulting compound reacts with a glycerol 3-phosphate through a CDP-diacylglycerol-glycerol-3-phosphate 3-phosphatidyltransferase resulting in the release of cytidine monophosphate and phosphatidylglycerophosphate (PGP). PGP reacts with phosphatidylglycerophosphatase GEP4 resulting in the release of phosphatidylglycerol (PG). PG reacts with a CDP-DG through a cardiolipin synthase resulting in the release of CL and cytidine monophosphate. Cardiolipin remodelling begins with the removal of an acyl chain to form 1-monolysocardiolipin (1-MLCL) via the lipase Cld1p. This is followed by the enzyme Taz1p transferring an acyl chain from a phospholipid (e.g. phosphatidylcholine) to reform cardiolipin.

Steps
1. Hydrogen Ion + Glycerone phosphate + NADPH => NADP + Glycerol 3-phosphate
2. (2E)-Hexadecenoyl-CoA + Glycerol 3-phosphate => Coenzyme A + 1-palmitoylglycerol 3-phosphate; enzyme: Glycerol-3-phosphate O-acyltransferase (GPT2, SCT1)
3. Palmityl-CoA + 1-palmitoylglycerol 3-phosphate => Coenzyme A + PA(12:0/16:0); enzyme: oleoyl-CoA: lysophosphatidate acyltransferase (LOA1, ALE1, TGL4, SLC1, TGL5)
4. Transport: PA(12:0/16:0) [Mitochondrial Outer Membrane] => PA(12:0/16:0) [Inner Membrane]; transporter: Ups1/Mdm35p heterodimer (UPS1, MDM35)
5. Transport: PA(12:0/16:0) [Endoplasmic Reticulum] => PA(12:0/16:0) [Mitochondrial Outer Membrane]; transporter: ERMES COMPLEX (MMM1, MDM12, MDM10, MDM34)
6. PA(12:0/16:0) + Cytidine triphosphate + Hydrogen Ion => CDP-DG(12:0/16:0) + Pyrophosphate; enzyme: Phosphatidate cytidylyltransferase (CDS1, TAM41); EC 2.7.7.41
7. CDP-DG(12:0/16:0) + Glycerol 3-phosphate => Cytidine monophosphate + PGP(16:0/16:0) + Hydrogen Ion; enzyme: CDP-diacylglycerol--glycerol-3-phosphate 3-phosphatidyltransferase (PGS1); EC 2.7.8.5
8. Water + PGP(16:0/16:0) => PG(16:0/16:0) + Phosphate; enzyme: Phosphatidylglycerophosphatase GEP4, mitochondrial (GEP4); EC 3.1.3.27
9. PG(16:0/16:0) + CDP-DG(18:0/18:1(11Z)) => Cytidine monophosphate + CL(12:0/16:0/18:0/18:1(11Z)) + Hydrogen Ion; enzyme: Cardiolipin synthase (CMP-forming) (CRD1); EC 2.7.8.41
10. CL(12:0/16:0/18:0/18:1(11Z)) => CL(12:0/16:0/18:0/18:1(11Z)) (the change is not specified)
11. CL(12:0/16:0/18:0/18:1(11Z)) => 1-MLCL(0:0/12:0/16:0/18:0); enzyme: lipase Cldp1 (CENPK1137D_3078)
12. 1-MLCL(0:0/12:0/16:0/18:0) => 2-MLCL(12:0/16:0/18:0/0:0)
13. 2-MLCL(12:0/16:0/18:0/0:0) => 2-MLCL(12:0/16:0/18:0/0:0) (the change is not specified)
14. 2-MLCL(12:0/16:0/18:0/0:0) => CL(12:0/16:0/18:0/18:1(11Z)); enzyme: transacylase Taz1p (CENPK1137D_1833)

Proteins
Glycerol-3-phosphate O-acyltransferase 2 (GPT2, P36148); Glycerol-3-phosphate O-acyltransferase 1 (SCT1, P32784); acyl-CoA:lyso-phospholipid acyltransferase (ALE1, Q08548); Probable 1-acyl-sn-glycerol-3-phosphate acyltransferase (SLC1, P33333); Lipase 4 (TGL4, P36165); Lysophosphatidic acid:oleoyl-CoA acyltransferase 1 (LOA1, Q06508); Lipase 5 (TGL5, Q12043); CDP-diacylglycerol--glycerol-3-phosphate 3-phosphatidyltransferase (PGS1, P25578); Phosphatidate cytidylyltransferase, mitochondrial (TAM41, P53230); Phosphatidylglycerophosphatase GEP4, mitochondrial (GEP4, P38812); Protein UPS1, mitochondrial (UPS1, Q05776); Mitochondrial distribution and morphology protein 34 (MDM34, P53083); Phosphatidate cytidylyltransferase (CDS1, P38221); Mitochondrial distribution and morphology protein 35 (MDM35, O60200); Maintenance of mitochondrial morphology protein 1 (MMM1, P41800); Mitochondrial distribution and morphology protein 10 (MDM10, P18409); Mitochondrial distribution and morphology protein 12 (MDM12, Q92328); Cardiolipin synthase (CMP-forming) (CRD1, Q07560); lipase Cldp1 (CENPK1137D_3078, N1P9W4); transacylase Taz1p (CENPK1137D_1833, N1NWI7)

Metabolites
(2E)-Hexadecenoyl-CoA; 1-MLCL(0:0/12:0/16:0/18:0); 1-palmitoylglycerol 3-phosphate; 2-MLCL(12:0/16:0/18:0/0:0); CDP-DG(12:0/16:0); CDP-DG(18:0/18:1(11Z)); CL(12:0/16:0/18:0/18:1(11Z)); Coenzyme A; Cytidine monophosphate; Cytidine triphosphate; Glycerol 3-phosphate; Glycerone phosphate; Hydrogen Ion; NADP; NADPH; PA(12:0/16:0); PG(16:0/16:0); PGP(16:0/16:0); Palmityl-CoA; Phosphate; Pyrophosphate; Water

References
PMID 8196651, PMID 7961476, PMID 15210723, PMID 7476212, PMID 8789261, PMID 9169874, PMID 11544256, PMID 8196765, PMID 24374639, PMID 7608137, PMID 1332308, PMID 8972579, PMID 8203164